AGORA2 Helicobacter pylori NQ1671: NAD metabolism
Organism: Helicobacter pylori NQ1671
15 reactions and 10 genes.
Reactions are grouped by the subsystem they have in other AGORA2 strains.

reaction | equation | compartment | EC | gene rule | PMID
L-aspartate oxidase | L-aspartate + Fumarate => H+ + Iminoaspartate + Succinate | cytoplasm | 1.4.3.16 | - | -
quinolinate synthase | Dihydroxyacetone phosphate + Iminoaspartate => 2 H2O + phosphate + quinolinate(2-) | cytoplasm | 4.1.99.- | 981220.3.1242.peg | -
Nicotinate-Nucleotide Diphosphorylase (Carboxylating) | 2 H+ + 5-Phospho-alpha-D-ribose 1-diphosphate + quinolinate(2-) => CO2 + Nicotinate D-ribonucleotide + Diphosphate | cytoplasm | 2.4.2.19 | 981220.3.1241.peg | -
Nicotinate-Nucleotide Adenylyltransferase | ATP + H+ + Nicotinate D-ribonucleotide => Deamino-NAD+ + Diphosphate | cytoplasm | 2.7.7.1, 2.7.7.18 | 981220.3.1083.peg | -
NAD synthase (nh3) | ATP + Deamino-NAD+ + Ammonium => AMP + H+ + NAD+ + Diphosphate | cytoplasm | 6.3.1.5, 6.3.5.1 | 981220.3.502.peg | -
Deamino-NAD+ Nucleotidohydrolase | Deamino-NAD+ + H2O <=> AMP + 2 H+ + Nicotinate D-ribonucleotide | cytoplasm | 3.6.1.9 | WP_000708952.1 | -
Nicotinate-nucleotide dimethylbenzimidazole phosphoribosyltransferase | 5,6-Dimethylbenzimidazole + Nicotinate D-ribonucleotide => N1-(5-Phospho-alpha-D-ribosyl)-5,6-dimethylbenzimidazole + H+ + Nicotinate | cytoplasm | 2.4.2.21 | - | -
NAPRTase | H+ + Nicotinate + 5-Phospho-alpha-D-ribose 1-diphosphate => Nicotinate D-ribonucleotide + Diphosphate | cytoplasm | 2.4.2.11 | - | -
nucleotide phosphatase | H+ + Nicotinate + alpha-D-Ribose 1-phosphate <=> Nicotinate D-ribonucleoside + phosphate | cytoplasm | 2.4.2.1 | HPNQ1671_RS00370 or WP_000187662.1 | -
NAD diphosphatase | H2O + NAD+ => AMP + 2 H+ + NMN | cytoplasm | 3.6.1.22, 3.6.1.9 | WP_000708952.1 | -
nicotinamide-nucleotide adenylyltransferase | ATP + H+ + NMN => NAD+ + Diphosphate | cytoplasm | 2.7.7.1, 2.7.7.18 | HPNQ1671_RS05585 | -
NMN phosphatase | ADP + H+ + NMN => ATP + N-Ribosylnicotinamide | cytoplasm | 3.1.3.2 | HPNQ1671_RS02760 | -
Purine-Nucleoside Phosphorylase | phosphate + N-Ribosylnicotinamide <=> H+ + Nicotinamide + alpha-D-Ribose 1-phosphate | cytoplasm | 2.4.2.-, 2.4.2.1 | HPNQ1671_RS00370 or WP_000187662.1 | -
NAD Kinase | ATP + NAD+ => ADP + H+ + NADP+ | cytoplasm | 2.7.1.23 | HPNQ1671_RS01270 | -
NAD kinase (dTTP) | dTTP + NAD+ => dTDP + H+ + NADP+ | cytoplasm | 2.7.1.23 | HPNQ1671_RS01270 | -